Efferocytosis - Helicobacter pylori 2018
KEGG pathway hpw04148
Organism: Helicobacter pylori 2018 (Prokaryotes > Bacteria > Campylobacterota > Helicobacter)
Projected from a reference pathway through KEGG orthologs, so not all of it need apply to this organism.
Class: Cellular Processes > Transport and catabolism

## Genes
rocF (hp2018_1474): Arginase [K01476; EC 3.5.3.1]
petA (hp2018_1508): Ubiquinol-cytochrome C reductase,iron-sulfur subunit [K00411; EC 7.1.1.8]
